One subsystem of SRR9274935.asm1 (Gibbons-Lab/2021_microbiome_course_data), a genome-scale metabolic model of an organism or community that the file does not name: 162 reactions and 107 genes.
The model file names no subsystems; reactions are grouped by the subsystem or pathway that their identifiers have in BiGG, VMH, KEGG or MetaCyc, so a group may be only a fragment of its pathway.

1. 2 Phosphoglycolate transport inout via proton symport
   2-Phosphoglycolate [extracellular space] + H+ [extracellular space] <-> 2-Phosphoglycolate [cytosol] + H+ [cytosol]

2. 3 methylbutanoic acid transport H symport
   3 methylbutanoic acid [cytosol] + H+ [cytosol] <-> 3 methylbutanoic acid [extracellular space] + H+ [extracellular space]

3. Trans-4-Hydroxy-L-proline transport (transport mechanism unknown - evidence from biolog data)
   Trans 4 Hydroxy L proline [extracellular space] <-> Trans 4 Hydroxy L proline [cytosol]

4. Acetoacetate transport (transport mechanism unknown - evidence from biolog data)
   Acetoacetate [extracellular space] <-> Acetoacetate [cytosol]

5. N-Acetyl-D-glucosamine transport via PEP:Pyr PTS
   N-Acetyl-D-glucosamine [extracellular space] + Phosphoenolpyruvate [cytosol] -> N-Acetyl-D-glucosamine 6-phosphate [cytosol] + Pyruvate [cytosol]
   Genes: k141_18_70 or k141_19_110 or (k141_18_70 and k141_19_110)

6. Galactose transport via PTS
   D-Galactose [extracellular space] + Phosphoenolpyruvate [cytosol] <-> D-Galactose 6-phosphate [cytosol] + Pyruvate [cytosol]
   Genes: k141_18_70

7. L-alanine transport via ABC system
   L-Alanine [extracellular space] + ATP [cytosol] + H2O [cytosol] -> ADP [cytosol] + L-Alanine [cytosol] + H+ [cytosol] + Phosphate [cytosol]
   Genes: k141_51_34 or k141_8_106 or k141_8_52 or (k141_19_199 and k141_19_200 and k141_19_201 and k141_19_202)

8. ARBT6Pt
   Arbutin 6-phosphate [extracellular space] <-> Arbutin 6-phosphate [cytosol]

9. Arbutin transport via PEPPyr PTS
   Arbutin [extracellular space] + Phosphoenolpyruvate [cytosol] -> Arbutin 6-phosphate [cytosol] + Pyruvate [cytosol]
   Genes: k141_18_70 or (k141_18_70 and k141_19_110)

10. L-arabinose transport via ABC system, EC 3.6.3.17
   L-Arabinose [extracellular space] + ATP [cytosol] + H2O [cytosol] -> ADP [cytosol] + L-Arabinose [cytosol] + H+ [cytosol] + Phosphate [cytosol]
   Genes: k141_10_11 or (k141_47_46 and k141_51_41 and k141_51_46)

11. L-arabinose transport via proton symport
   L-Arabinose [extracellular space] + H+ [extracellular space] -> L-Arabinose [cytosol] + H+ [cytosol]
   Genes: k141_19_109 or k141_47_46

12. L-ascorbate transport via PEP:Pyr PTS
   L-Ascorbate [extracellular space] + Phosphoenolpyruvate [cytosol] -> L-ascorbate-6-phosphate [cytosol] + Pyruvate [cytosol]
   Genes: k141_18_70

13. Arsenite transport via diffusion (extracellular to cytoplasm)
   Arsenite [cytosol] <-> Arsenite [extracellular space]

14. L-aspartate transport via ABC system, EC 3.6.3.21
   L-Aspartate [extracellular space] + ATP [cytosol] + H2O [cytosol] -> ADP [cytosol] + L-Aspartate [cytosol] + H+ [cytosol] + Phosphate [cytosol]
   Genes: k141_51_34 or k141_8_106 or k141_8_52 or (k141_8_106 and k141_8_52)

15. Beta Alanine transport in via proton symport
   Beta-Alanine [extracellular space] + H+ [extracellular space] -> Beta-Alanine [cytosol] + H+ [cytosol]
   Genes: k141_67_24

16. Biotin ABC transporter
   ATP [cytosol] + Biotin [extracellular space] + H2O [cytosol] -> ADP [cytosol] + Biotin [cytosol] + H+ [cytosol] + Phosphate [cytosol]
   Genes: k141_8_74

17. Calcium efflux  via ABC system, EC 3.6.3.8
   ATP [cytosol] + Calcium [cytosol] + H2O [cytosol] -> ADP [cytosol] + Calcium [extracellular space] + H+ [cytosol] + Phosphate [cytosol]
   Genes: k141_12_1

18. Cadmium transport out via ABC system, EC 3.6.3.3, 3.6.3.46
   ATP [cytosol] + Cadmium [cytosol] + H2O [cytosol] -> ADP [cytosol] + Cadmium [extracellular space] + H+ [cytosol] + Phosphate [cytosol]
   Genes: k141_28_2

19. Cellobiose transport via ATP transporter
   ATP [cytosol] + Cellobiose [extracellular space] + H2O [cytosol] -> ADP [cytosol] + Cellobiose [cytosol] + H+ [cytosol] + Phosphate [cytosol]
   Genes: k141_39_58 and k141_56_113 and k141_6_5

20. Choline transport via ABC system
   ATP [cytosol] + Choline [extracellular space] + H2O [cytosol] -> ADP [cytosol] + Choline [cytosol] + H+ [cytosol] + Phosphate [cytosol]
   Genes: k141_19_154 or k141_39_24 or (k141_2_16 and k141_47_69 and k141_67_6)

21. Choline sulfate transport in via ABC system
   ATP [cytosol] + Choline sulfate [extracellular space] + H2O [cytosol] -> ADP [cytosol] + Choline sulfate [cytosol] + H+ [cytosol] + Phosphate [cytosol]
   Genes: k141_19_154

22. COAt
   CoA [extracellular space] <-> CoA [cytosol]

23. L-carnitine transport via ABC system
   ATP [cytosol] + L-Carnitine [extracellular space] + H2O [cytosol] -> ADP [cytosol] + L-Carnitine [cytosol] + H+ [cytosol] + Phosphate [cytosol]
   Genes: k141_19_154

24. L-cysteine transport via ABC system, EC 3.6.3.21
   ATP [cytosol] + L-Cysteine [extracellular space] + H2O [cytosol] -> ADP [cytosol] + L-Cysteine [cytosol] + H+ [cytosol] + Phosphate [cytosol]
   Genes: k141_51_34 or k141_8_106 or k141_8_52 or (k141_8_106 and k141_8_108)

25. D-alanine transport via proton symport
   D-Alanine [extracellular space] + H+ [extracellular space] -> D-Alanine [cytosol] + H+ [cytosol]
   Genes: k141_47_12 or k141_47_16

26. Dextrin transport in via proton symport
   Dextrin [extracellular space] + H+ [extracellular space] -> Dextrin [cytosol] + H+ [cytosol]

27. Dipeptide transport via ABC system  ala asp
   Ala L asp L [extracellular space] + ATP [cytosol] + H2O [cytosol] -> ADP [cytosol] + Ala L asp L [cytosol] + H+ [cytosol] + Phosphate [cytosol]
   Genes: k141_56_115 and k141_56_116 and k141_56_153

28. Dipeptide transport via ABC system  gly glu
   ATP [cytosol] + Gly glu L [extracellular space] + H2O [cytosol] -> ADP [cytosol] + Gly glu L [cytosol] + H+ [cytosol] + Phosphate [cytosol]
   Genes: k141_56_115 and k141_56_116 and k141_56_153

29. Dipeptide transport via ABC system  met ala
   ATP [cytosol] + H2O [cytosol] + Met L ala L C8H16N2O3S [extracellular space] -> ADP [cytosol] + H+ [cytosol] + Met L ala L C8H16N2O3S [cytosol] + Phosphate [cytosol]
   Genes: k141_56_115 and k141_56_116 and k141_56_153

30. Dipeptide transport via ABC system  gly asp
   ATP [cytosol] + Gly asp L [extracellular space] + H2O [cytosol] -> ADP [cytosol] + Gly asp L [cytosol] + H+ [cytosol] + Phosphate [cytosol]
   Genes: k141_56_115 and k141_56_116 and k141_56_153

31. Dipeptide transport via ABC system  gly pro L
   ATP [cytosol] + Gly pro L C7H12N2O3 [extracellular space] + H2O [cytosol] -> ADP [cytosol] + Gly pro L C7H12N2O3 [cytosol] + H+ [cytosol] + Phosphate [cytosol]
   Genes: k141_56_115 and k141_56_116 and k141_56_153

32. Dipeptide transport via ABC system  cgly
   ATP [cytosol] + Cys Gly [extracellular space] + H2O [cytosol] -> ADP [cytosol] + Cys Gly [cytosol] + H+ [cytosol] + Phosphate [cytosol]
   Genes: k141_56_115 and k141_56_116 and k141_56_153

33. Dipeptide transport via ABC system  ala glu
   Ala L glu L [extracellular space] + ATP [cytosol] + H2O [cytosol] -> ADP [cytosol] + Ala L glu L [cytosol] + H+ [cytosol] + Phosphate [cytosol]
   Genes: k141_56_115 and k141_56_116 and k141_56_153

34. Dipeptide transport via ABC system  gly asn
   ATP [cytosol] + Gly asn L [extracellular space] + H2O [cytosol] -> ADP [cytosol] + Gly asn L [cytosol] + H+ [cytosol] + Phosphate [cytosol]
   Genes: k141_56_115 and k141_56_116 and k141_56_153

35. 5-Deoxy-D-ribose transport by diffusion
   5'-deoxyribose [cytosol] -> 5'-deoxyribose [extracellular space]

36. D-serine transport via proton symport
   H+ [extracellular space] + D-Serine [extracellular space] -> H+ [cytosol] + D-Serine [cytosol]
   Genes: k141_47_12 or k141_47_16

37. 1-deoxy-d-xyluose transport
   1-deoxy-D-xylulose [extracellular space] <-> 1-deoxy-D-xylulose [periplasm]

38. Iron (II) transport via ABC system
   ATP [cytosol] + Fe2+ [extracellular space] + H2O [cytosol] -> ADP [cytosol] + Fe2+ [cytosol] + H+ [cytosol] + Phosphate [cytosol]
   Genes: k141_39_24 or k141_39_69 or k141_53_119

39. Iron (III) transport via ABC system, EC 3.6.3.30
   ATP [cytosol] + Iron (Fe3+) [extracellular space] + H2O [cytosol] -> ADP [cytosol] + Iron (Fe3+) [cytosol] + H+ [cytosol] + Phosphate [cytosol]
   Genes: k141_47_69 or k141_53_119 or k141_53_160 or k141_66_9 or k141_6_1 or k141_8_80

40. Ferric iron uptake, plasma membrane
   Iron (Fe3+) [extracellular space] <-> Iron (Fe3+) [cytosol]
   Genes: k141_18_113

41. Iron  III  dicitrate transport via ABC system
   ATP [cytosol] + 2 Citrate [extracellular space] + Iron (Fe3+) [extracellular space] + H2O [cytosol] -> ADP [cytosol] + 2 Citrate [cytosol] + Iron (Fe3+) [cytosol] + H+ [cytosol] + Phosphate [cytosol]
   Genes: k141_19_166 or k141_53_160 or k141_8_96

42. D-fructose transport via PEP:Pyr PTS
   D-Fructose [extracellular space] + Phosphoenolpyruvate [cytosol] -> D-Fructose 1-phosphate [cytosol] + Pyruvate [cytosol]
   Genes: k141_18_70

43. D-fructose transport in via proton symport (periplasm)
   D-Fructose [periplasm] + H+ [periplasm] -> D-Fructose [cytosol] + H+ [cytosol]
   Genes: k141_19_109

44. Galactitol transport via PEP:Pyr PTS
   Galactitol [extracellular space] + Phosphoenolpyruvate [cytosol] -> Galactitol 1-phosphate [cytosol] + Pyruvate [cytosol]
   Genes: k141_18_70

45. D-galactose transport via ABC system, EC 3.6.3.17
   ATP [cytosol] + D-Galactose [extracellular space] + H2O [cytosol] -> ADP [cytosol] + D-Galactose [cytosol] + H+ [cytosol] + Phosphate [cytosol]
   Genes: k141_19_117 or k141_8_64

46. D galactose transport in via proton symport
   D-Galactose [extracellular space] + H+ [extracellular space] -> D-Galactose [cytosol] + H+ [cytosol]
   Genes: k141_17_7 or k141_19_109 or k141_53_181

47. D-glucosamine transport via PEP:Pyr PTS
   D-Glucosamine [extracellular space] + Phosphoenolpyruvate [cytosol] -> D-Glucosamine 6-phosphate [cytosol] + Pyruvate [cytosol]
   Genes: k141_18_70 or k141_19_110

48. D-glucose transport via ABC system, EC 3.6.3.17
   ATP [cytosol] + D-Glucose [extracellular space] + H2O [cytosol] -> ADP [cytosol] + D-Glucose [cytosol] + H+ [cytosol] + Phosphate [cytosol]
   Genes: k141_19_117 or (k141_18_83 and k141_38_5) or (k141_18_83 and k141_47_47) or (k141_10_11 and k141_19_184 and k141_38_5 and k141_47_47)

49. D-glucose transport via PEP:Pyr PTS
   D-Glucose [extracellular space] + Phosphoenolpyruvate [cytosol] -> D-Glucose 6-phosphate [cytosol] + Pyruvate [cytosol]
   Genes: k141_18_70 or k141_19_110 or (k141_18_70 and k141_19_110)

50. L-glutamine transport via ABC system, EC 3.6.3.21
   ATP [cytosol] + L-Glutamine [extracellular space] + H2O [cytosol] -> ADP [cytosol] + L-Glutamine [cytosol] + H+ [cytosol] + Phosphate [cytosol]
   Genes: k141_47_14 or k141_51_34 or k141_8_106 or k141_8_52 or (k141_51_33 and k141_8_52) or (k141_51_34 and k141_8_107) or (k141_53_20 and k141_8_53) or (k141_8_106 and k141_8_107 and k141_8_108 and k141_8_109) or (k141_8_106 and k141_8_52 and k141_8_53 and k141_8_54)

51. Glucan transport via ATP transporter
   ATP [cytosol] + Beta-1,3/1,4-glucan (Barley, n=6, Glc beta1->3,4 Glc) [extracellular space] + H2O [cytosol] -> ADP [cytosol] + Beta-1,3/1,4-glucan (Barley, n=6, Glc beta1->3,4 Glc) [cytosol] + H+ [cytosol] + Phosphate [cytosol]

52. Glucan transport via ATP transporter
   ATP [cytosol] + Beta-1,3/1,4-glucan (Barley, n=4, Glc beta1->3,4 Glc) [extracellular space] + H2O [cytosol] -> ADP [cytosol] + Beta-1,3/1,4-glucan (Barley, n=4, Glc beta1->3,4 Glc) [cytosol] + H+ [cytosol] + Phosphate [cytosol]

53. L-glutamate transport via ABC system, EC 3.6.3.21
   ATP [cytosol] + L-Glutamate [extracellular space] + H2O [cytosol] -> ADP [cytosol] + L-Glutamate [cytosol] + H+ [cytosol] + Phosphate [cytosol]
   Genes: k141_51_34 or k141_8_106 or k141_8_52 or (k141_51_33 and k141_8_52) or (k141_8_106 and k141_8_52)

54. Glycine betaine transport via ABC system
   ATP [cytosol] + Glycine betaine [extracellular space] + H2O [cytosol] -> ADP [cytosol] + Glycine betaine [cytosol] + H+ [cytosol] + Phosphate [cytosol]
   Genes: k141_19_154 or k141_39_24 or (k141_2_16 and k141_47_69 and k141_67_6)

55. Sn-Glycerol 3-phosphate transport via ABC system, EC 3.6.3.20
   ATP [cytosol] + Glycerol 3-phosphate [extracellular space] + H2O [cytosol] -> ADP [cytosol] + Glycerol 3-phosphate [cytosol] + H+ [cytosol] + Phosphate [cytosol]
   Genes: (k141_47_2 and k141_47_47) or (k141_19_184 and k141_38_5 and k141_47_47)

56. Glycine transport via ABC system
   ATP [cytosol] + Glycine [periplasm] + H2O [cytosol] -> ADP [cytosol] + Glycine [cytosol] + H+ [cytosol] + Phosphate [cytosol]
   Genes: (k141_8_107 and k141_8_52 and k141_8_54) or (k141_19_199 and k141_19_200 and k141_19_201 and k141_19_202)

57. Glutathione transport
   ATP [cytosol] + Reduced glutathione [extracellular space] + H2O [cytosol] -> ADP [cytosol] + Reduced glutathione [cytosol] + H+ [cytosol] + Phosphate [cytosol]
   Genes: k141_56_153 or (k141_56_114 and k141_56_153) or (k141_56_115 and k141_56_153) or (k141_8_106 and k141_8_108) or (k141_8_106 and k141_8_52) or (k141_51_50 and k141_51_51 and k141_56_153) or (k141_56_114 and k141_56_115 and k141_56_153)

58. H2s transport (diffusion)
   Hydrogen sulfide [cytosol] <-> Hydrogen sulfide [extracellular space]
   Genes: none (spontaneous)

59. Hexanesulfonate transport via ABC system
   ATP [cytosol] + H2O [cytosol] + Hexanesulfonate [extracellular space] -> ADP [cytosol] + H+ [cytosol] + Hexanesulfonate [cytosol] + Phosphate [cytosol]
   Genes: k141_33_38

60. L-histidine transport via ABC system, EC 3.6.3.21
   ATP [cytosol] + H2O [cytosol] + L-Histidine [extracellular space] -> ADP [cytosol] + H+ [cytosol] + L-Histidine [cytosol] + Phosphate [cytosol]
   Genes: k141_51_34 or k141_8_106 or k141_8_52

61. L histidine reversible transport via proton symport
   H+ [extracellular space] + L-Histidine [extracellular space] -> H+ [cytosol] + L-Histidine [cytosol]
   Genes: k141_67_24

62. Hydroxymethl pyrimidine phosphate ABC transport
   4-Amino-5-hydroxymethyl-2-methylpyrimidine [extracellular space] + ATP [cytosol] + H2O [cytosol] -> 4-Amino-5-hydroxymethyl-2-methylpyrimidine [cytosol] + ADP [cytosol] + H+ [cytosol] + Phosphate [cytosol]
   Genes: k141_53_87

63. Indoleacetaldehyde transport  extracellular
   Indole 3 acetaldehyde [cytosol] <-> Indole 3 acetaldehyde [extracellular space]

64. L-isoleucine transport via ABC system
   ATP [cytosol] + H2O [cytosol] + L-Isoleucine [extracellular space] -> ADP [cytosol] + H+ [cytosol] + L-Isoleucine [cytosol] + Phosphate [cytosol]
   Genes: k141_51_34 or k141_8_106 or k141_8_52 or (k141_19_199 and k141_19_200 and k141_19_201 and k141_19_202)

65. L isoleucine reversible transport via proton symport
   H+ [extracellular space] + L-Isoleucine [extracellular space] -> H+ [cytosol] + L-Isoleucine [cytosol]
   Genes: k141_19_146 or k141_65_49 or (k141_19_145 and k141_19_146)

66. Myo-Inositol transport (transport mechanism unknown - evidence from biolog data)
   Myo-Inositol [extracellular space] <-> Myo-Inositol [cytosol]

67. Inositol transport in via ABC transport
   ATP [cytosol] + H2O [cytosol] + Myo-Inositol [extracellular space] -> ADP [cytosol] + H+ [cytosol] + Myo-Inositol [cytosol] + Phosphate [cytosol]
   Genes: k141_38_5

68. Inositol transport in via proton symport
   H+ [extracellular space] + Myo-Inositol [extracellular space] -> H+ [cytosol] + Myo-Inositol [cytosol]
   Genes: k141_19_109 or k141_56_123

69. Lactose transport via ABC system (import)
   ATP [cytosol] + H2O [cytosol] + Lactose [extracellular space] -> ADP [cytosol] + H+ [cytosol] + Lactose [cytosol] + Phosphate [cytosol]
   Genes: (k141_18_83 and k141_47_47) or (k141_47_2 and k141_51_41)

70. Cysteate transport via ABC system
   L-Cysteate [extracellular space] + ATP [cytosol] + H2O [cytosol] -> L-Cysteate [cytosol] + ADP [cytosol] + H+ [cytosol] + Phosphate [cytosol]
   Genes: k141_33_38

71. L-leucine transport via ABC system
   ATP [cytosol] + H2O [cytosol] + L-Leucine [extracellular space] -> ADP [cytosol] + H+ [cytosol] + L-Leucine [cytosol] + Phosphate [cytosol]
   Genes: k141_51_34 or k141_8_106 or k141_8_52 or (k141_19_199 and k141_19_200 and k141_19_201 and k141_19_202)

72. L-leucine transport in via sodium symport
   L-Leucine [periplasm] + Sodium [periplasm] <-> L-Leucine [cytosol] + Sodium [cytosol]
   Genes: k141_65_49

73. L leucine reversible transport via proton symport
   H+ [extracellular space] + L-Leucine [extracellular space] -> H+ [cytosol] + L-Leucine [cytosol]
   Genes: k141_19_146 or k141_53_4 or k141_65_49 or (k141_19_145 and k141_19_146)

74. Lipoate transport via proton symport
   H+ [extracellular space] + Lipoate [extracellular space] -> H+ [cytosol] + Lipoate [cytosol]
   Genes: k141_16_13

75. Laminoribiose transport via ABC-transporter
   ATP [cytosol] + H2O [cytosol] + Laminaribiose [extracellular space] -> ADP [cytosol] + H+ [cytosol] + Laminaribiose [cytosol] + Phosphate [cytosol]
   Genes: k141_19_117

76. MALTHPabc
   ATP [cytosol] + H2O [cytosol] + Maltoheptaose [extracellular space] -> ADP [cytosol] + H+ [cytosol] + Maltoheptaose [cytosol] + Phosphate [cytosol]
   Genes: k141_18_83 and k141_38_5

77. Maltohexaose transport via ABC system
   ATP [cytosol] + H2O [cytosol] + Maltohexaose [extracellular space] -> ADP [cytosol] + H+ [cytosol] + Maltohexaose [cytosol] + Phosphate [cytosol]
   Genes: k141_38_5 and k141_47_46 and k141_47_47 and k141_51_46

78. Maltotriose transport via ABC system, EC 3.6.3
   ATP [cytosol] + H2O [cytosol] + Maltotriose [extracellular space] -> ADP [cytosol] + H+ [cytosol] + Maltotriose [cytosol] + Phosphate [cytosol]
   Genes: k141_19_117 or k141_47_47 or (k141_38_5 and k141_47_46 and k141_47_47 and k141_51_46)

79. Maltose transport via ABC system, EC 3.6.3.19
   ATP [cytosol] + H2O [cytosol] + Maltose [extracellular space] -> ADP [cytosol] + H+ [cytosol] + Maltose [cytosol] + Phosphate [cytosol]
   Genes: k141_19_117 or k141_38_5 or k141_47_47 or (k141_18_83 and k141_38_5) or (k141_18_83 and k141_47_47) or (k141_19_184 and k141_22_13) or (k141_47_46 and k141_47_47) or (k141_47_46 and k141_47_47 and k141_51_46) or (k141_10_11 and k141_19_184 and k141_38_5 and k141_47_47)

80. Maltose transport via PEP:Pyr PTS
   Maltose [extracellular space] + Phosphoenolpyruvate [cytosol] -> Maltose 6'-phosphate [cytosol] + Pyruvate [cytosol]
   Genes: k141_18_70 or k141_19_110

81. D-Malate transport (transport mechanism unknown - evidence from biolog data)
   D-Malate [extracellular space] <-> D-Malate [cytosol]

82. Mannobiose transport via ABC transporter
   ATP [cytosol] + H2O [cytosol] + Mannobiose (beta-1,4) [extracellular space] -> ADP [cytosol] + H+ [cytosol] + Mannobiose (beta-1,4) [cytosol] + Phosphate [cytosol]
   Genes: k141_39_58 and k141_56_113 and k141_6_5

83. Mannotriose transport via ABC transporter
   ATP [cytosol] + H2O [cytosol] + Mannotriose (beta-1,4) [extracellular space] -> ADP [cytosol] + H+ [cytosol] + Mannotriose (beta-1,4) [cytosol] + Phosphate [cytosol]
   Genes: k141_39_58 and k141_56_113 and k141_6_5

84. D-mannose transport via PEP:Pyr PTS
   D-Mannose [extracellular space] + Phosphoenolpyruvate [cytosol] -> D-Mannose 6-phosphate [cytosol] + Pyruvate [cytosol]
   Genes: k141_18_70

85. Melibiose transport via ABC system (import)
   ATP [cytosol] + H2O [cytosol] + Melibiose [extracellular space] -> ADP [cytosol] + H+ [cytosol] + Melibiose [cytosol] + Phosphate [cytosol]
   Genes: k141_19_117

86. D-methionine transport via ABC system
   ATP [cytosol] + H2O [cytosol] + D-Methionine [extracellular space] -> ADP [cytosol] + H+ [cytosol] + D-Methionine [cytosol] + Phosphate [cytosol]
   Genes: k141_2_17 or (k141_2_16 and k141_2_17) or (k141_2_17 and k141_33_24) or (k141_2_16 and k141_2_17 and k141_2_18) or (k141_51_33 and k141_8_106 and k141_8_52)

87. L-Methionine S-oxide transport via ABC system
   ATP [cytosol] + H2O [cytosol] + L-Methionine Sulfoxide [extracellular space] -> ADP [cytosol] + H+ [cytosol] + L-Methionine Sulfoxide [cytosol] + Phosphate [cytosol]
   Genes: k141_2_16 or (k141_2_16 and k141_2_18)

88. L-Methionine R-oxide transport via ABC system
   ATP [cytosol] + H2O [cytosol] + L-methionine-R-sulfoxide [extracellular space] -> ADP [cytosol] + H+ [cytosol] + L-methionine-R-sulfoxide [cytosol] + Phosphate [cytosol]
   Genes: k141_2_16 or (k141_2_16 and k141_2_18)

89. L methionine R oxide transport via ABC system
   ATP [cytosol] + H2O [cytosol] + L methionine R oxide [extracellular space] -> ADP [cytosol] + H+ [cytosol] + L methionine R oxide [cytosol] + Phosphate [cytosol]
   Genes: k141_2_17 or (k141_51_33 and k141_8_106 and k141_8_52)

90. L methionine S oxide transport via ABC system
   ATP [cytosol] + H2O [cytosol] + L Methionine S oxide [extracellular space] -> ADP [cytosol] + H+ [cytosol] + L Methionine S oxide [cytosol] + Phosphate [cytosol]
   Genes: k141_2_17 or (k141_51_33 and k141_8_106 and k141_8_52)

91. L-methionine transport via ABC system
   ATP [cytosol] + H2O [cytosol] + L-Methionine [extracellular space] -> ADP [cytosol] + H+ [cytosol] + L-Methionine [cytosol] + Phosphate [cytosol]
   Genes: k141_2_16 or k141_2_17 or k141_51_34 or k141_8_106 or k141_8_52 or (k141_2_16 and k141_2_17) or (k141_2_16 and k141_2_17 and k141_2_18) or (k141_51_33 and k141_8_106 and k141_8_52)

92. D-Mannitol 1-phosphate transport (transport mechanism unknown - evidence from biolog data)
   D-Mannitol 1-phosphate [extracellular space] <-> D-Mannitol 1-phosphate [cytosol]

93. Mannitol transport via PEP:Pyr PTS
   D-Mannitol [extracellular space] + Phosphoenolpyruvate [cytosol] -> D-Mannitol 1-phosphate [cytosol] + Pyruvate [cytosol]
   Genes: k141_18_70

94. Methanesulfonate transport via ABC system
   ATP [cytosol] + H2O [cytosol] + Methanesulfonate [extracellular space] -> ADP [cytosol] + H+ [cytosol] + Methanesulfonate [cytosol] + Phosphate [cytosol]
   Genes: k141_33_38

95. Nickel transport via ABC system, EC 3.6.3.24
   ATP [cytosol] + H2O [cytosol] + Nickel [extracellular space] -> ADP [cytosol] + H+ [cytosol] + Nickel [cytosol] + Phosphate [cytosol]
   Genes: k141_2_17 or k141_56_155 or (k141_56_114 and k141_56_155)

96. L phenylalanine reversible transport via proton symport
   H+ [extracellular space] + L-Phenylalanine [extracellular space] -> H+ [cytosol] + L-Phenylalanine [cytosol]
   Genes: k141_47_16 or (k141_19_38 and k141_47_12)

97. Phosphate transport via ABC system, EC 3.6.3.27
   ATP [cytosol] + H2O [cytosol] + Phosphate [extracellular space] -> ADP [cytosol] + H+ [cytosol] + 2 Phosphate [cytosol]
   Genes: k141_33_23 or k141_33_24 or k141_33_25 or (k141_33_23 and k141_33_25) or (k141_33_24 and k141_33_25) or (k141_33_22 and k141_33_24 and k141_33_25) or (k141_33_23 and k141_33_24 and k141_33_25) or (k141_33_22 and k141_33_23 and k141_33_24 and k141_33_25)

98. Propanoyl phosphate transport (transport mechanism unknown - evidence from biolog data)
   Propanoyl phosphate [extracellular space] <-> Propanoyl phosphate [cytosol]

99. Diphosphate transport in via ABC system
   ATP [cytosol] + H2O [cytosol] + Diphosphate [extracellular space] -> ADP [cytosol] + H+ [cytosol] + Phosphate [cytosol] + Diphosphate [cytosol]
   Genes: k141_33_25

100. Diphosphate transporter,
   H+ [extracellular space] + Diphosphate [extracellular space] -> H+ [cytosol] + Diphosphate [cytosol]
   Genes: k141_39_19

101. Tripeptide Opp3 transport
   ATP [cytosol] + H2O [cytosol] + Proline-histidine-glutamine tripeptide [extracellular space] -> ADP [cytosol] + H+ [cytosol] + Phosphate [cytosol] + Proline-histidine-glutamine tripeptide [cytosol]
   Genes: k141_56_113 and k141_56_115 and k141_56_153

102. L-proline transport via ABC system
   ATP [cytosol] + H2O [cytosol] + L-Proline [extracellular space] -> ADP [cytosol] + H+ [cytosol] + Phosphate [cytosol] + L-Proline [cytosol]
   Genes: k141_39_24 or k141_51_34 or k141_8_106 or k141_8_52

103. Putrescine transport via ABC system, EC 3.6.3.31
   ATP [cytosol] + H2O [cytosol] + Putrescine [extracellular space] -> ADP [cytosol] + H+ [cytosol] + Phosphate [cytosol] + Putrescine [cytosol]
   Genes: k141_10_16 or k141_66_9 or (k141_18_82 and k141_66_9)

104. Agmatine/putrescine antiporter (periplasm)
   Agmatine [periplasm] + Putrescine [cytosol] <-> Agmatine [cytosol] + Putrescine [periplasm]
   Genes: k141_47_12

105. Riboflavin transport in via proton symport
   H+ [extracellular space] + Riboflavin C17H20N4O6 [extracellular space] -> H+ [cytosol] + Riboflavin C17H20N4O6 [cytosol]
   Genes: k141_8_74

106. L-Rhamnose transport (transport mechanism unknown - evidence from biolog data)
   L-Rhamnose [extracellular space] <-> L-Rhamnose [cytosol]

107. L-rhamnose transport (ATP-dependent)
   ATP [cytosol] + H2O [cytosol] + L-Rhamnose [extracellular space] -> ADP [cytosol] + H+ [cytosol] + Phosphate [cytosol] + L-Rhamnose [cytosol]
   Genes: k141_56_113 and k141_56_153 and k141_56_156

108. Tripeptide transport
   ATP [cytosol] + H2O [cytosol] + Serine-glutamine-glycine tripeptide [extracellular space] -> ADP [cytosol] + H+ [cytosol] + Phosphate [cytosol] + Serine-glutamine-glycine tripeptide [cytosol]
   Genes: k141_56_113 and k141_56_115 and k141_56_153

109. L-serine transport via ABC system (periplasm)
   ATP [cytosol] + H2O [cytosol] + L-Serine [periplasm] -> ADP [cytosol] + H+ [cytosol] + Phosphate [cytosol] + L-Serine [cytosol]
   Genes: k141_19_199 and k141_19_200 and k141_19_201 and k141_19_202

110. L serine reversible transport via proton symport
   H+ [extracellular space] + L-Serine [extracellular space] -> H+ [cytosol] + L-Serine [cytosol]
   Genes: k141_47_12 or k141_47_16

111. SKMt2
   H+ [extracellular space] + Shikimate [extracellular space] -> H+ [cytosol] + Shikimate [cytosol]
   Genes: k141_57_60

112. Siderophore Mediated Iron Acquisition: Staphyloferrin A transport via ABC
   ATP [cytosol] + H2O [cytosol] + Iron bound extracellular staphyloferrin B [extracellular space] -> ADP [cytosol] + Fe2+ [cytosol] + H+ [cytosol] + Phosphate [cytosol] + Staphyloferrin B [cytosol]
   Genes: k141_39_24

113. STFRNBt
   Staphyloferrin B [cytosol] -> Staphyloferrin B [extracellular space]

114. Siderophore Mediated Iron Acquisition: Staphyloferrin B transport via ABC
   ATP [cytosol] + H2O [cytosol] + Iron bound extracellular staphyloferrin A [extracellular space] -> ADP [cytosol] + Fe2+ [cytosol] + H+ [cytosol] + Phosphate [cytosol] + Staphyloferrin A [cytosol]
   Genes: k141_39_24

115. Siderophore Mediated Iron Acquisition: Staphyloferrin A export
   ATP [cytosol] + H2O [cytosol] + Staphyloferrin A [cytosol] -> ADP [cytosol] + H+ [cytosol] + Phosphate [cytosol] + Staphyloferrin A [extracellular space]
   Genes: k141_39_24

116. Spermidine transport via ABC system, EC 3.6.3.31
   ATP [cytosol] + H2O [cytosol] + Spermidine [extracellular space] -> ADP [cytosol] + H+ [cytosol] + Phosphate [cytosol] + Spermidine [cytosol]
   Genes: k141_10_16 or k141_18_82 or k141_66_9

117. Sucrose ABC transporter (periplasm)
   ATP [cytosol] + H2O [cytosol] + Sucrose [periplasm] -> ADP [cytosol] + H+ [cytosol] + Phosphate [cytosol] + Sucrose [cytosol]
   Genes: k141_18_82 and k141_38_5 and k141_8_87

118. Sucrose transport via PEP:Pyr PTS
   Phosphoenolpyruvate [cytosol] + Sucrose [extracellular space] -> Pyruvate [cytosol] + Sucrose 6-phosphate [cytosol]
   Genes: k141_18_70 or k141_19_110 or (k141_18_70 and k141_19_110)

119. Sulfate transport via ABC system, EC 3.6.3.25
   ATP [cytosol] + H2O [cytosol] + Sulfate [extracellular space] -> ADP [cytosol] + H+ [cytosol] + Phosphate [cytosol] + Sulfate [cytosol]
   Genes: k141_53_20 or k141_66_9 or (k141_19_184 and k141_66_9)

120. Sulfur diffusion
   Sulfur [extracellular space] <-> Sulfur [cytosol]
   Genes: none (spontaneous)

121. Tartrate/succinate antiporter
   Succinate [cytosol] + L-tartrate [extracellular space] <-> Succinate [extracellular space] + L-tartrate [cytosol]

122. Taurine transport via ABC system, EC 3.6.3.36
   ATP [cytosol] + H2O [cytosol] + Taurine [extracellular space] -> ADP [cytosol] + H+ [cytosol] + Phosphate [cytosol] + Taurine [cytosol]
   Genes: k141_33_38 or k141_64_6

123. Thiamine transport via ABC system
   ATP [cytosol] + H2O [cytosol] + Thiamin [extracellular space] -> ADP [cytosol] + H+ [cytosol] + Phosphate [cytosol] + Thiamin [cytosol]
   Genes: k141_53_87

124. L threonine reversible transport via proton symport
   H+ [extracellular space] + L-Threonine [extracellular space] -> H+ [cytosol] + L-Threonine [cytosol]
   Genes: k141_47_16

125. Trehalose  transport via ABC system
   ATP [cytosol] + H2O [cytosol] + Trehalose [extracellular space] -> ADP [cytosol] + H+ [cytosol] + Phosphate [cytosol] + Trehalose [cytosol]
   Genes: k141_47_47 or (k141_18_83 and k141_38_5)

126. Trehalose transport via PEP:Pyr PTS, EC 2.7.1.69
   Phosphoenolpyruvate [cytosol] + Trehalose [extracellular space] -> Pyruvate [cytosol] + Alpha,alpha'-Trehalose 6-phosphate [cytosol]
   Genes: k141_18_70

127. L tryptophan reversible transport via proton symport
   H+ [extracellular space] + L-Tryptophan [extracellular space] -> H+ [cytosol] + L-Tryptophan [cytosol]
   Genes: k141_47_12 or k141_47_16

128. Thiosulfate transport via ABC system, EC 3.6.3.25
   ATP [cytosol] + H2O [cytosol] + Thiosulfate [extracellular space] -> ADP [cytosol] + H+ [cytosol] + Phosphate [cytosol] + Thiosulfate [cytosol]
   Genes: k141_53_20

129. L tyrosine reversible transport via proton symport
   H+ [extracellular space] + L-Tyrosine [extracellular space] -> H+ [cytosol] + L-Tyrosine [cytosol]
   Genes: k141_47_12 or k141_47_16

130. Urate permease
   H+ [extracellular space] + Urate [extracellular space] -> H+ [cytosol] + Urate [cytosol]
   Genes: k141_39_34

131. Uracil transport in via proton symport
   H+ [extracellular space] + Uracil [extracellular space] -> H+ [cytosol] + Uracil [cytosol]
   Genes: k141_39_13

132. L-valine transport via ABC system
   ATP [cytosol] + H2O [cytosol] + L-Valine [extracellular space] -> ADP [cytosol] + H+ [cytosol] + Phosphate [cytosol] + L-Valine [cytosol]
   Genes: k141_51_34 or k141_8_106 or k141_8_52 or (k141_19_199 and k141_19_200 and k141_19_201 and k141_19_202)

133. L valine reversible transport via proton symport
   H+ [extracellular space] + L-Valine [extracellular space] -> H+ [cytosol] + L-Valine [cytosol]
   Genes: k141_19_146 or k141_53_4 or k141_65_49 or (k141_19_145 and k141_19_146)

134. Xanthine transport in via proton symport
   H+ [extracellular space] + Xanthine [extracellular space] -> H+ [cytosol] + Xanthine [cytosol]
   Genes: k141_39_34

135. Xylotriose ABC transport
   ATP [cytosol] + H2O [cytosol] + Xylotriose [extracellular space] -> ADP [cytosol] + H+ [cytosol] + Phosphate [cytosol] + Xylotriose [cytosol]
   Genes: k141_39_39

136. Oligo-xylan ABC transport
   ATP [cytosol] + H2O [cytosol] + Xylan (4 backbone units, 1 glcur side chain) [extracellular space] -> ADP [cytosol] + H+ [cytosol] + Phosphate [cytosol] + Xylan (4 backbone units, 1 glcur side chain) [cytosol]
   Genes: k141_39_39 or (k141_56_113 and k141_56_153 and k141_6_5)

137. Xylobiose ABC transport
   ATP [cytosol] + H2O [cytosol] + Xylobiose [extracellular space] -> ADP [cytosol] + H+ [cytosol] + Phosphate [cytosol] + Xylobiose [cytosol]
   Genes: k141_39_39

138. D-xylose transport via ABC system
   ATP [cytosol] + H2O [cytosol] + D-Xylose [extracellular space] -> ADP [cytosol] + H+ [cytosol] + Phosphate [cytosol] + D-Xylose [cytosol]
   Genes: k141_39_39 or (k141_19_172 and k141_8_65) or (k141_56_113 and k141_56_153 and k141_6_5)

139. D-xylose transport in via proton symport
   H+ [extracellular space] + D-Xylose [extracellular space] -> H+ [cytosol] + D-Xylose [cytosol]
   Genes: k141_19_109 or k141_47_46

140. Facilitated diffusion
   Folate [extracellular space] -> Folate [cytosol]
   Genes: k141_8_74

141. Acetoin transport via ABC system
   R Acetoin [extracellular space] + ATP [cytosol] + H2O [cytosol] -> R Acetoin [cytosol] + ADP [cytosol] + H+ [cytosol] + Phosphate [cytosol]
   Genes: k141_30_9 or (k141_53_119 and k141_53_20 and k141_53_22)

142. Acetoin efflux  via ABC system
   R Acetoin [cytosol] + ATP [cytosol] + H2O [cytosol] -> R Acetoin [extracellular space] + ADP [cytosol] + H+ [cytosol] + Phosphate [cytosol]
   Genes: k141_53_119 and k141_53_20 and k141_53_22

143. Cadminum transport out via antiport
   Cadmium [cytosol] + H+ [extracellular space] + Potassium [extracellular space] -> Cadmium [extracellular space] + H+ [cytosol] + Potassium [cytosol]
   Genes: k141_17_28

144. Potassium transport via uniport (facilitated diffusion)
   Potassium [extracellular space] <-> Potassium [cytosol]
   Genes: k141_5_53

145. Ammonium transport out via K+ antiport
   Potassium [cytosol] + Ammonium [extracellular space] -> Potassium [extracellular space] + Ammonium [cytosol]
   Genes: k141_18_94

146. Potassium ABC transporter, EC 3.6.3.10, 3.6.3.12
   ATP [cytosol] + H2O [cytosol] + Potassium [extracellular space] -> ADP [cytosol] + H+ [cytosol] + Potassium [cytosol] + Phosphate [cytosol]
   Genes: k141_46_8 or k141_46_9 or (k141_46_8 and k141_46_9) or (k141_46_10 and k141_46_8 and k141_46_9)

147. Zinc transport out via antiport
   H+ [extracellular space] + Potassium [extracellular space] + Zinc [cytosol] -> H+ [cytosol] + Potassium [cytosol] + Zinc [extracellular space]
   Genes: k141_17_28

148. Zinc transport via ABC system, EC 3.6.3.5
   ATP [cytosol] + H2O [cytosol] + Zinc [extracellular space] -> ADP [cytosol] + H+ [cytosol] + Phosphate [cytosol] + Zinc [cytosol]
   Genes: k141_18_68 or k141_53_119 or k141_53_159 or k141_64_6 or k141_6_1

149. Cobalt (Co+2) transport via diffusion (extracellular to cytoplasm)
   Co2+ [cytosol] <-> Co2+ [extracellular space]
   Genes: k141_56_53

150. Cobalt transport via ABC system
   ATP [cytosol] + Co2+ [extracellular space] + H2O [cytosol] -> ADP [cytosol] + Co2+ [cytosol] + H+ [cytosol] + Phosphate [cytosol]
   Genes: k141_53_87 or k141_64_2 or k141_8_74

151. Copper transport via ABC system, EC 3.6.3.4
   ATP [cytosol] + Copper [extracellular space] + H2O [cytosol] -> ADP [cytosol] + Copper [cytosol] + H+ [cytosol] + Phosphate [cytosol]
   Genes: k141_18_68

152. Copper export via ATPase, EC 3.6.3.4
   ATP [cytosol] + Copper [cytosol] + H2O [cytosol] -> ADP [cytosol] + Copper [extracellular space] + H+ [cytosol] + Phosphate [cytosol]
   Genes: k141_18_68

153. Magnesium transport via ABC system, EC 3.6.3.2
   ATP [cytosol] + H2O [cytosol] + Magnesium [extracellular space] -> ADP [cytosol] + H+ [cytosol] + Magnesium [cytosol] + Phosphate [cytosol]
   Genes: k141_56_53

154. Magnesium transport in/out via permease (no H+)
   Magnesium [cytosol] <-> Magnesium [extracellular space]
   Genes: k141_23_27 or k141_56_53

155. Manganese transport via ABC system, EC 3.6.3.35
   ATP [cytosol] + H2O [cytosol] + Manganese [extracellular space] -> ADP [cytosol] + H+ [cytosol] + Manganese [cytosol] + Phosphate [cytosol]
   Genes: k141_53_119 or k141_53_159 or k141_65_61

156. T0034b, EC 3.6.3.35
   ATP [cytosol] + H2O [cytosol] + Manganese [cytosol] -> ADP [cytosol] + H+ [cytosol] + Manganese [extracellular space] + Phosphate [cytosol]
   Genes: k141_53_159

157. Manganese transport in via proton symport
   H+ [extracellular space] + Manganese [extracellular space] -> H+ [cytosol] + Manganese [cytosol]
   Genes: k141_10_2

158. Mn2t
   2 H+ [extracellular space] + Manganese [cytosol] -> 2 H+ [cytosol] + Manganese [extracellular space]
   Genes: k141_10_2

159. Molybdate transport via ABC system, EC 3.6.3.29
   ATP [cytosol] + H2O [cytosol] + Molybdate [extracellular space] -> ADP [cytosol] + H+ [cytosol] + Molybdate [cytosol] + Phosphate [cytosol]
   Genes: k141_8_80

160. T06232b, EC 3.6.3.29
   ATP [cytosol] + H2O [cytosol] + Molybdate [cytosol] -> ADP [cytosol] + H+ [cytosol] + Molybdate [extracellular space] + Phosphate [cytosol]
   Genes: k141_8_80

161. D-ribose transport via ABC system, EC 3.6.3.17
   ATP [cytosol] + H2O [cytosol] + D-Ribose [extracellular space] -> ADP [cytosol] + H+ [cytosol] + Phosphate [cytosol] + D-Ribose [cytosol]
   Genes: (k141_18_83 and k141_38_5) or (k141_18_83 and k141_47_47) or (k141_19_171 and k141_8_66) or (k141_19_171 and k141_8_67) or (k141_19_171 and k141_8_64 and k141_8_66) or (k141_19_171 and k141_8_64 and k141_8_67) or (k141_8_64 and k141_8_65 and k141_8_67) or (k141_10_11 and k141_19_184 and k141_38_5 and k141_47_47)

162. D ribose transport out via ABC system
   ATP [cytosol] + H2O [cytosol] + D-Ribose [cytosol] -> ADP [cytosol] + H+ [cytosol] + Phosphate [cytosol] + D-Ribose [extracellular space]
   Genes: k141_19_171 and k141_8_64 and k141_8_67

Genes: k141_18_70, k141_19_110, k141_30_9, k141_53_119, k141_53_20, k141_53_22, k141_47_12, k141_51_34, k141_8_106, k141_8_52, k141_19_199, k141_19_200, k141_19_201, k141_19_202, k141_10_11, k141_47_46, k141_51_41, k141_51_46, k141_19_109, k141_67_24, k141_8_74, k141_12_1, k141_28_2, k141_17_28, k141_39_58, k141_56_113, k141_6_5, k141_19_154, k141_39_24, k141_2_16, k141_47_69, k141_67_6, k141_56_53, k141_53_87, k141_64_2, k141_8_108, k141_18_68, k141_47_16, k141_56_115, k141_56_116, k141_56_153, k141_39_69, k141_53_160, k141_66_9, k141_6_1, k141_8_80, k141_18_113, k141_19_166, k141_8_96, k141_19_117, k141_8_64, k141_17_7, k141_53_181, k141_18_83, k141_38_5, k141_47_47, k141_19_184, k141_47_14, k141_51_33, k141_8_107, k141_8_53, k141_8_109, k141_8_54, k141_47_2, k141_56_114, k141_51_50, k141_51_51, k141_33_38, k141_19_146, k141_65_49, k141_19_145, k141_56_123, k141_46_8, k141_46_9, k141_46_10, k141_5_53, k141_53_4, k141_16_13, k141_22_13, k141_2_17, k141_33_24, k141_2_18, k141_23_27, k141_53_159, k141_65_61, k141_10_2, k141_18_94, k141_56_155, k141_19_38, k141_33_23, k141_33_25, k141_33_22, k141_39_19, k141_10_16, k141_18_82, k141_19_171, k141_8_66, k141_8_67, k141_8_65, k141_56_156, k141_57_60, k141_8_87, k141_64_6, k141_39_34, k141_39_13, k141_39_39, k141_19_172

Subsystem: Transport